A KEGG organism pathway
Organism: Ctenocephalides felis (cat flea) (Eukaryotes > Animals > Insects > other Insecta)
Derived from the reference map by orthology, which does not show that the pathway is active here.

[Reaction sequence 1]
1) D-Fructose 6-phosphate => D-Glucosamine 6-phosphate. L-Glutamine + D-Fructose 6-phosphate <=> L-Glutamate + D-Glucosamine 6-phosphate (R00768, EC 2.6.1.16). Catalysed by glutamine---fructose-6-phosphate transaminase (isomerizing): 113376736.
2) D-Glucosamine 6-phosphate => N-Acetyl-D-glucosamine 6-phosphate. Acetyl-CoA + D-Glucosamine 6-phosphate <=> CoA + N-Acetyl-D-glucosamine 6-phosphate (R02058, EC 2.3.1.4). Catalysed by glucosamine-phosphate N-acetyltransferase: Gnpnat (113377395).
3) N-Acetyl-D-glucosamine 6-phosphate <=> N-Acetyl-alpha-D-glucosamine 1-phosphate (R08193, EC 5.4.2.3). Catalysed by phosphoacetylglucosamine mutase: 113384840, 113385048.
4) N-Acetyl-alpha-D-glucosamine 1-phosphate => UDP-N-acetyl-alpha-D-glucosamine. UTP + N-Acetyl-alpha-D-glucosamine 1-phosphate <=> Diphosphate + UDP-N-acetyl-alpha-D-glucosamine (R00416, EC 2.7.7.23). Catalysed by UDP-N-acetylglucosamine/UDP-N-acetylgalactosamine diphosphorylase: mmy (113376580).

[Reaction sequence 2]
1) alpha-D-Glucose => alpha-D-Glucose 6-phosphate. ATP + alpha-D-Glucose <=> ADP + alpha-D-Glucose 6-phosphate (R01786, EC 2.7.1.1). Catalysed by hexokinase: 113372386, 113372387.
2) alpha-D-Glucose 6-phosphate => D-Glucose 1-phosphate. D-Glucose 1-phosphate <=> alpha-D-Glucose 6-phosphate (R00959, EC 5.4.2.2). Catalysed by phosphoglucomutase: Pgm1 (113370069), Pgm2a (113377429).
3) D-Glucose 1-phosphate => UDP-glucose. UTP + D-Glucose 1-phosphate <=> Diphosphate + UDP-glucose (R00289, EC 2.7.7.9). Catalysed by UTP--glucose-1-phosphate uridylyltransferase: 113382842, 113383637.

[Reaction sequence 3]
1) D-Mannose => D-Mannose 6-phosphate. ATP + D-Mannose <=> ADP + D-Mannose 6-phosphate (R01326, EC 2.7.1.1). Catalysed by hexokinase: 113372386, 113372387.
2) D-Mannose 6-phosphate <=> D-Mannose 1-phosphate (R01818, EC 5.4.2.8). Catalysed by phosphomannomutase: 113383015, 113383798.
3) D-Mannose 1-phosphate => GDP-mannose. GTP + D-Mannose 1-phosphate <=> Diphosphate + GDP-mannose (R00885, EC 2.7.7.13). Catalysed by mannose-1-phosphate guanylyltransferase: 113366581, 113367988, Gmppa (113382939).

[Reaction sequence 4]
1) GDP-mannose => GDP-4-dehydro-6-deoxy-D-mannose. GDP-mannose <=> GDP-4-dehydro-6-deoxy-D-mannose + H2O (R00888, EC 4.2.1.47). Catalysed by GDPmannose 4,6-dehydratase: 113363173, 113363691.
2) GDP-4-dehydro-6-deoxy-D-mannose => GDP-L-fucose. GDP-L-fucose + NADP+ <=> GDP-4-dehydro-6-deoxy-D-mannose + NADPH + H+ (R05692, EC 1.1.1.271). Catalysed by GDP-L-fucose synthase: Gmer (113384529).

[Reaction sequence 5 (genes listed for only part of it)]
1) UDP-glucose => UDP-glucuronate. UDP-glucose + H2O + 2 NAD+ <=> UDP-glucuronate + 2 NADH + 2 H+ (R00286, EC 1.1.1.22). Catalysed by UDPglucose 6-dehydrogenase: sgl (113376903).
2) UDP-glucuronate => UDP-D-xylose. UDP-glucuronate <=> UDP-D-xylose + CO2 (R01384, EC 4.1.1.35). Catalysed by UDP-glucuronate decarboxylase: 113369800, 113370445.
3) UDP-D-xylose <=> UDP-L-arabinose. Reaction R01473. No gene is listed for this step.

[Further reactions]
* N-Acetylneuraminate 9-phosphate => N-Acetylneuraminate. N-Acetylneuraminate 9-phosphate + H2O <=> N-Acetylneuraminate + Orthophosphate (R01805, EC 3.1.3.29). Catalysed by N-acylneuraminate-9-phosphatase: 113382483, 113386789.
* D-Fructose 6-phosphate <=> D-Mannose 6-phosphate. D-Mannose 6-phosphate <=> D-Fructose 6-phosphate (R00772, EC 5.3.1.8). Catalysed by mannose-6-phosphate isomerase: Mpi (113370825).
* N-Acetyl-alpha-D-galactosamine 1-phosphate => UDP-N-acetyl-D-galactosamine. UTP + N-Acetyl-alpha-D-galactosamine 1-phosphate <=> Diphosphate + UDP-N-acetyl-D-galactosamine (R10183, EC 2.7.7.83). Catalysed by UDP-N-acetylglucosamine/UDP-N-acetylgalactosamine diphosphorylase: mmy.
* myo-Inositol => D-Glucuronate. myo-Inositol + Oxygen <=> D-Glucuronate + H2O (R01184, EC 1.13.99.1). Catalysed by inositol oxygenase: 113377914.
* N-Acetyl-D-glucosamine => N-Acetyl-D-glucosamine 6-phosphate. ATP + N-Acetyl-D-glucosamine <=> ADP + N-Acetyl-D-glucosamine 6-phosphate (R01201, EC 2.7.1.59). Catalysed by N-acetylglucosamine kinase: 113380871, 113380935.
* alpha-D-Galactose 1-phosphate => UDP-alpha-D-galactose. UDP-glucose + alpha-D-Galactose 1-phosphate <=> D-Glucose 1-phosphate + UDP-alpha-D-galactose (R00955, EC 2.7.7.12). Catalysed by UDPglucose--hexose-1-phosphate uridylyltransferase: 113376539, 113376651.
* UDP-glucose <=> UDP-alpha-D-galactose (R00291, EC 5.1.3.2). Catalysed by UDP-glucose 4-epimerase: Gale (113370768), 113384169, 113384250.
* alpha-D-Glucose 6-phosphate <=> D-Fructose 6-phosphate (R13199, EC 5.3.1.9). Catalysed by glucose-6-phosphate isomerase: Pgi (113370724), 113371198.
* D-Fructose => D-Fructose 6-phosphate. ATP + D-Fructose <=> ADP + D-Fructose 6-phosphate (R00760, EC 2.7.1.1). Catalysed by hexokinase: 113372386, 113372387.
* D-Glucosamine => D-Glucosamine 6-phosphate. ATP + D-Glucosamine <=> ADP + D-Glucosamine 6-phosphate (R01961, EC 2.7.1.1). Catalysed by hexokinase: 113372386, 113372387.
* N-Acetyl-D-galactosamine => N-Acetyl-alpha-D-galactosamine 1-phosphate. N-Acetyl-D-galactosamine + ATP <=> N-Acetyl-alpha-D-galactosamine 1-phosphate + ADP (R08967, EC 2.7.1.157). Catalysed by N-acetylgalactosamine kinase: 113363059, 113363887.

The pathway described above: Biosynthesis of nucleotide sugars - Ctenocephalides felis (cat flea)
KEGG pathway cfel01250
Class: Pathway map

[Modules complete in this genome]
* UDP-Glc biosynthesis, Glc => UDP-Glc (M00549)
* UDP-GlcNAc biosynthesis, eukaryotes, Fru-6P => UDP-GlcNAc (M00892)
* GDP-L-Fuc biosynthesis, GDP-Man => GDP-L-Fuc (M01016)
* UDP-GlcNAc biosynthesis, GlcNAc => UDP-GlcNAc (M01003)
* GDP-Man biosynthesis, Man => GDP-Man (M01015)
* GDP-Man biosynthesis, Fru-6P => GDP-Man (M01000)
